One subsystem of Fischerella-sp-NIES-3754 (paromita98/RECONSTRUCTION-OF-GENOME-SCALE-METABOLIC-MODEL), a genome-scale metabolic model of an organism or community that the file does not name: 6 reactions and 1 gene.

reaction | equation | compartment | EC | gene rule | PMID
CTP:alpha-D-glucose-1-phosphate cytidylyltransferase | Glucose-1-phosphate + CTP ⇌ PPi + CDP-glucose | cytosol | 2.7.7.33 | NZ_AP017305_1_5299905_5300675 | -
alpha-D-Glucose 1-phosphate 1,6-phosphomutase | Glucose-1-phosphate ⇌ D-glucose-6-phosphate | cytosol | 5.4.2.2, 2.7.5.1 | - | -
D-Ribose 1,5-phosphomutase | Ribose 1-phosphate ⇌ ribose-5-phosphate | cytosol | 5.4.2.2, 2.7.5.1 | - | -
alpha-D-Hexose 1-phosphate 1,6-phosphomutase | alpha-D-Hexose 1-phosphate ⇌ alpha-D-Hexose 6-phosphate | cytosol | 5.4.2.2, 2.7.5.1 | - | -
alpha-D-glucose 1,6-phosphomutase | Glucose-1-phosphate ⇌ beta-D-Glucose 6-phosphate | cytosol | 5.4.2.2, 2.7.5.1 | - | -
D-Ribose 1,5-phosphomutase | Ribose 1-phosphate ⇌ alpha-D-Ribose 5-phosphate | cytosol | 5.4.2.2, 2.7.5.1 | - | -

Subsystem: streptomycin biosynthesis